TCA Cycle (SMP0510866)

Organism: Prevotella denticola F0289
Category: Metabolite Pathway / Metabolic
Propagated by homology from SMP0000802

Description
The citric acid cycle (also named tricarboxylic acid (TCA) cycle or the Krebs cycle), is a collection of 9 enzyme-catalyzed chemical reactions that occur in all living cells undergoing aerobic respiration. The citric acid cycle itself was officially identified in 1937 by Hans Adolf Krebs, who received the Nobel Prize for this discovery in 1953. In eukaryotes, the citric acid cycle occurs in the mitochondria. In prokaryotes, the TCA cycle occurs in the cytoplasm. The TCA cycle starts with acetyl-CoA, which is the “fuel†for the entire cycle. This important molecule comes from the breakdown of glycogen (a stored form of glucose), fats, and many amino acids. At beginning, acetyl-CoA first transfers its 2-carbon acetyl group to the 4-carbon acceptor compound called oxaloacetate to form the 6-carbon compound (citrate) for which the cycle is named. The resulting citrate will have numbers of chemical transformations, whereby it loses one carboxyl group (leading to the 5-carbon compound called alpha-ketoglutarate) and then a second carboxyl group (leading to the 4-carbon compound called succinate). Succinate molecule is further oxidized to fumarate, then malate and finally oxaloacetate. The regeneration of the 4-carbon oxaloacetate, allows the TCA cycle to continue. Oxidation step generates energy that is transferring energy-rich electrons for NAD+ to form NADH in TCA cycle. Each acetyl group will generate 3 NADH in TCA cycle.